Citric acid cycle in Staphylococcus epidermidis NIHLM003
Subsystem of AGORA2 Staphylococcus epidermidis NIHLM003, a genome-scale metabolic model of Staphylococcus epidermidis NIHLM003, version 2.01. It holds 21 reactions and 28 genes.

- Citrate <=> cis-Aconitate + Water in the cytosol. aconitase (half-reaction A, Citrate hydro-lyase) (EC 4.2.1.3), encoded by (WP_002456207.1 or HMPREF9976_RS07080) and unknown gene. MetaNetX MNXR443.
- cis-Aconitate + Water <=> Isocitrate in the cytosol. aconitase (half-reaction B, Isocitrate hydro-lyase) (EC 4.2.1.3), encoded by unknown gene and (HMPREF9976_RS07080 or WP_002456207.1). MetaNetX MNXR30609.
- Isocitrate + Nicotinamide adenine dinucleotide phosphate => 2-Oxoglutarate + Carbon dioxide + Nicotinamide adenine dinucleotide phosphate - reduced in the cytosol. Isocitrate Dehydrogenase (NADP) (EC 1.1.1.42), encoded by 979218.3.946_7.peg.
- Carbon dioxide + Reduced ferredoxin + Succinyl-CoA <=> 2-Oxoglutarate + Coenzyme A + Oxidized ferredoxin + proton in the cytosol. 2-oxoglutarate synthase (rev) (EC 1.2.7.3), encoded by 979218.3.1189_14.peg. MetaNetX MNXR84838.
- 2-Oxoglutarate + proton + Thiamine diphosphate => 3-Carboxy-1-hydroxypropyl-ThPP + Carbon dioxide in the cytosol. 2-oxoglutarate dehydrogenase (EC 1.2.4.2), encoded by 979218.3.686_12.peg or 979218.3.687_11.peg. MetaNetX MNXR70375.
- 3-Carboxy-1-hydroxypropyl-ThPP + lipoamide <=> S-Succinyldihydrolipoamide + Thiamine diphosphate in the cytosol. 3-Carboxy-1-hydroxypropyl-ThPP:lipoamide (EC 1.2.4.2), encoded by 979218.3.686_12.peg or 979218.3.687_11.peg. MetaNetX MNXR79613.
- Citrate + Coenzyme A + proton <=> Acetyl-CoA + Water + Oxaloacetate in the cytosol. Oxaloacetate synthase, reversible (EC 2.3.3.1, 2.3.3.3, 4.1.3.7), encoded by 979218.3.947.peg. MetaNetX MNXR1298.
- L-malate + Nicotinamide adenine dinucleotide <=> proton + Nicotinamide adenine dinucleotide - reduced + Oxaloacetate in the cytosol. Malate Dehydrogenase (EC 1.1.1.299, 1.1.1.37), encoded by 979218.3.103_38.peg. Rhea 21435; KEGG R00342; MetaNetX MNXR101439.
- ITP(3-) + Oxaloacetate => Carbon dioxide + IDP(3-) + Phosphoenolpyruvate in the cytosol. ITP oxaloacetate carboxy lyase adding ITP phosphoenolpyruvate forming, irreversible, encoded by WP_002494959.1 or HMPREF9976_RS06195.
- ATP + Oxaloacetate => ADP + Carbon dioxide + Phosphoenolpyruvate in the cytosol. phosphoenolpyruvate carboxykinase (EC 4.1.1.49), encoded by 979218.3.1030_20.peg.
- Flavin adenine dinucleotide reduced + Ubiquinone-8 <=> Flavin adenine dinucleotide oxidized + Ubiquinol-8 in the cytosol. succinate dehyrdogenase (EC 1.3.99.1), encoded by ((sdhA [WP_001830193.1] or HMPREF9976_RS00960) and HMPREF9976_RS00965) or HMPREF9976_RS00955. MetaNetX MNXR84240.
- Fumarate + Ubiquinol-8 => Ubiquinone-8 + Succinate in the cytosol. fumarate reductase (EC 1.3.99.1), no gene assigned.
- Flavin adenine dinucleotide oxidized + Succinate => Flavin adenine dinucleotide reduced + Fumarate in the cytosol. succinate dehydrogenase, encoded by HMPREF9976_RS00955 and (HMPREF9976_RS00960 or sdhA [WP_001830193.1]) and HMPREF9976_RS00965.
- Fumarate + Water <=> L-malate in the cytosol. Fumarase (EC 4.2.1.2), encoded by 979218.3.1064_36.peg. Rhea 12463; KEGG R01082; MetaNetX MNXR99705.
- Flavin adenine dinucleotide oxidized + L-malate => Flavin adenine dinucleotide reduced + Oxaloacetate in the cytosol. (S)-Malate:FAD oxidoreductase, irreversible, encoded by HMPREF9976_RS04700 or lqo [WP_001829441.1] or HMPREF9976_RS09480 or mqo [WP_001831551.1] or HMPREF9976_RS03165 or HMPREF9976_RS01665.
- L-malate + Ubiquinone-8 => Oxaloacetate + Ubiquinol-8 in the cytosol. Malate dehydrogenase (ubiquinone 8 as acceptor) (EC 1.1.5.4), encoded by 979218.3.611_40.peg. MetaNetX MNXR69427.
- L-malate + Menaquinone 8 => Menaquinol 8 + Oxaloacetate in the cytosol. Malate dehydrogenase (menaquinone 8 as acceptor) (EC 1.1.5.4), encoded by 979218.3.611_40.peg. MetaNetX MNXR26688.
- Ubiquinone-8 + Succinate => Fumarate + Ubiquinol-8 in the cytosol. succinate dehydrogenase (irreversible) (EC 1.3.5.2), encoded by 979218.3.2332_28.peg or 979218.3.2333_27.peg or 979218.3.2334_32.peg. MetaNetX MNXR69008.
- Menaquinone 8 + Succinate => Fumarate + Menaquinol 8 in the cytosol. succinate dehydrogenase (irreversible) (menaquinone8), encoded by 979218.3.2332_28.peg or 979218.3.2333_27.peg or 979218.3.2334_32.peg.
- ATP + Coenzyme A + Succinate <=> ADP + hydrogenphosphate + Succinyl-CoA in the cytosol. succinyl-CoA synthetase (ADP-forming) (EC 6.2.1.5), encoded by 979218.3.1231_20.peg or 979218.3.1232_21.peg. MetaNetX MNXR4958.
- dihydrolipoamide + Succinyl-CoA => S-Succinyldihydrolipoamide + Coenzyme A in the cytosol. succinyl-CoA:enzyme N6-(dihydrolipoyl)lysine S-succinyltransferase, irreversible, encoded by 979218.3.686_12.peg or 979218.3.687_11.peg.